# Cardiolipin Biosynthesis CL(20:4(5Z,8Z,11Z,14Z)/14:0/18:4(6Z,9Z,12Z,15Z)/18:4(6Z,9Z,12Z,15Z)) (SMP0229249)

Organism: Homo sapiens
Category: Metabolite Pathway / Metabolic

## Description
Cardiolipin (CL) is an important component of the inner mitochondrial membrane where it constitutes about 20% of the total lipid composition. It is essential for the optimal function of numerous enzymes that are involved in mitochondrial energy metabolism (Wikipedia). Cardiolipin biosynthesis occurs mainly in the mitochondria, but there also exists an alternative synthesis route for CDP-diacylglycerol that takes place in the endoplasmic reticulum. This second route may supplement this pathway. All membrane-localized enzymes are coloured dark green in the image. First, dihydroxyacetone phosphate (or glycerone phosphate) from glycolysis is used by the cytosolic enzyme glycerol-3-phosphate dehydrogenase [NAD(+)] to synthesize sn-glycerol 3-phosphate. Second, the mitochondrial outer membrane enzyme glycerol-3-phosphate acyltransferase esterifies an acyl-group to the sn-1 position of sn-glycerol 3-phosphate to form 1-acyl-sn-glycerol 3-phosphate (lysophosphatidic acid or LPA). Third, the enzyme 1-acyl-sn-glycerol-3-phosphate acyltransferase converts LPA into phosphatidic acid (PA or 1,2-diacyl-sn-glycerol 3-phosphate) by esterifying an acyl-group to the sn-2 position of the glycerol backbone. PA is then transferred to the inner mitochondrial membrane to continue cardiolipin synthesis. Fourth, magnesium-dependent phosphatidate cytidylyltransferase catalyzes the conversion of PA into CDP-diacylglycerol. Fifth, CDP-diacylglycerol--glycerol-3-phosphate 3-phosphatidyltransferase synthesizes phosphatidylglycerophosphate (PGP). Sixth, phosphatidylglycerophosphatase and protein-tyrosine phosphatase dephosphorylates PGP to form phosphatidylglycerol (PG). Last, cardiolipin synthase catalyzes the synthesis of cardiolipin by transferring a phosphatidyl group from a second CDP-diacylglycerol to PG. It requires a divalent metal cation cofactor.

## Reactions among these elements
1. Dihydroxyacetone phosphate + NADH => Glycerol 3-phosphate + NAD; catalysed by Glycerol-3-phosphate dehydrogenase [NAD(+)], cytoplasmic (GPD1)
2. Arachidonyl-CoA + Glycerol 3-phosphate => Coenzyme A + LysoPA(20:4(5Z,8Z,11Z,14Z)/0:0); catalysed by Glycerol-3-phosphate acyltransferase (GPAM)

## Proteins
Glycerol-3-phosphate dehydrogenase [NAD(+)], cytoplasmic (GPD1, P21695); 1-Acyl-sn-glycerol-3-phosphate acyltransferase epsilon (AGPAT5, Q9NUQ2); Phosphatidate cytidylyltransferase 2 (CDS2, O95674); CDP-diacylglycerol--glycerol-3-phosphate 3-phosphatidyltransferase, mitochondrial (PGS1, Q32NB8); Phosphatidylglycerophosphatase and protein-tyrosine phosphatase 1 (PTPMT1, Q8WUK0); Cardiolipin synthase (CRLS1, Q9UJA2); Glycerol-3-phosphate acyltransferase

## Genes in the diagram
GPAM

## Metabolites
Arachidonyl-CoA; Coenzyme A; Cytidine monophosphate; Cytidine triphosphate; Dihydroxyacetone phosphate; Glycerol 3-phosphate; Hydrogen Ion; LysoPA(20:4(5Z,8Z,11Z,14Z)/0:0); NAD; NADH; PA(20:4(5Z,8Z,11Z,14Z)/14:0); PG(16:0/16:0); Phosphate; Pyrophosphate; Tetradecanoyl-CoA ; Water

## References
PMID 16678169, PMID 21173190, PMID 22409430, PMID 18238778, PMID 16460752, PMID 24549054, PMID 7772607, PMID 14702039, PMID 17974005